158787.0 (lanl/friendlyNets): Glycine, serine and threonine metabolism
Organism: Bifidobacterium scardovii
21 reactions and 27 genes.
The model file names no subsystems; reactions are grouped by the subsystem or pathway that their identifiers have in BiGG, VMH, KEGG or MetaCyc, so a group may be only a fragment of its pathway.

reaction | equation | compartment | EC | gene rule | PMID
rxn00337_c0: ATP:L-aspartate 4-phosphotransferase | ATP + L-Aspartate <-> 4-Phospho-L-aspartate + ADP | cytosol | 2.7.2.4 | KFI95563.1 or KFI95562.1 | -
rxn01643_c0: L-Aspartate-4-semialdehyde:NADP+ oxidoreductase (phosphorylating) | NADPH + H+ + 4-Phospho-L-aspartate -> NADP + Phosphate + L-Aspartate4-semialdehyde | cytosol | 1.2.1.11 | KFI95561.1 | -
rxn01301_c0: L-Homoserine:NAD+ oxidoreductase | L-Homoserine + NAD <-> NADH + H+ + L-Aspartate4-semialdehyde | cytosol | 1.1.1.3 | KFI92896.1 | -
rxn01302_c0: L-Homoserine:NADP+ oxidoreductase | NADP + L-Homoserine <-> NADPH + H+ + L-Aspartate4-semialdehyde | cytosol | 1.1.1.3 | KFI92896.1 | -
rxn01102_c0: ATP:(R)-glycerate 3-phosphotransferase | Glycerate + ATP -> 3-Phosphoglycerate + ADP + H+ | cytosol | 2.7.1.31 | KFI91580.1 | -
rxn01101_c0: 3-Phospho-D-glycerate:NAD+ 2-oxidoreductase | NAD + 3-Phosphoglycerate <-> 3-Phosphonooxypyruvate + NADH + H+ | cytosol | 1.1.1.95 | KFI94782.1 or KFI93271.1 or KFI95460.1 or KFI91456.1 or KFI95474.1 or KFI91582.1 | -
rxn02914_c0: 3-Phosphoserine:2-oxoglutarate aminotransferase | 2-Oxoglutarate + phosphoserine <-> L-Glutamate + 3-Phosphonooxypyruvate | cytosol | 2.6.1.52 | KFI95929.1 | -
rxn01300_c0: ATP:L-homoserine O-phosphotransferase | ATP + L-Homoserine -> O-Phospho-L-homoserine + ADP + H+ | cytosol | 2.7.1.39 | KFI92895.1 | -
rxn01069_c0: O-phospho-L-homoserine phosphate-lyase (adding water;L-threonine-forming) | H2O + O-Phospho-L-homoserine -> Phosphate + L-Threonine | cytosol | 4.2.3.1, 4.2.99.2 | KFI94847.1 | -
rxn00737_c0: L-threonine ammonia-lyase (2-oxobutanoate-forming) | L-Threonine -> 2-Oxobutyrate + NH3 | cytosol | 4.3.1.19 | KFI90753.1 | -
rxn00541_c0: L-threonine acetaldehyde-lyase (glycine-forming) | L-Threonine <-> Glycine + Acetaldehyde | cytosol | 4.1.2.5 | KFI91357.1 | -
rxn04142_c0: L-Allothreonine acetaldehyde-lyase | L-Allothreonine <-> Glycine + Acetaldehyde | cytosol | 4.1.2.48, 4.1.2.49, 4.1.2.5 | KFI91357.1 | -
rxn00599_c0: Succinyl-CoA:glycine C-succinyl-transferase(decarboxylating) | Glycine + H+ + Succinyl-CoA -> CoA + CO2 + 5-Aminolevulinate | cytosol | 2.3.1.37 | - | -
rxn00420_c0: O-phospho-L-serine phosphohydrolase | phosphoserine + H2O -> Phosphate + L-Serine | cytosol | 3.1.3.3 | KFI95389.1 | -
rxn00165_c0: L-serine ammonia-lyase | L-Serine -> NH3 + Pyruvate | cytosol | 4.2.1.13, 4.3.1.17, 4.3.1.19 | (KFI92052.1 and KFI92052.1) or KFI90753.1 | -
rxn01964_c0: L-serine hydro-lyase [adding 1-C-(indol-3-yl)glycerol 3-phosphate; L-tryptophan and glyceraldehyde-3-phosphate-forming] | L-Serine + Indoleglycerol phosphate -> H2O + L-Tryptophan + Glyceraldehyde3-phosphate | cytosol | 4.2.1.20 | KFI91040.1 and KFI91041.1 | -
rxn15167_c0: L-serine hydro-lyase (adding homocysteine; L-cystathionine-forming) | L-Serine + Homocysteine <-> (2R)-2-azaniumyl-4-{[(2R)-2-azaniumyl-2-carboxylatoethyl]sulfanyl}butanoate + H2O | cytosol | 4.2.1.22 | KFI91446.1 | -
rxn06600_c0: S-aminomethyldihydrolipoylprotein:(6S)-tetrahydrofolate aminomethyltransferase (ammonia-forming) | S-Aminomethyldihydrolipoylprotein + Tetrahydrofolate -> NH3 + 5-10-Methylenetetrahydrofolate + Dihydrolipolprotein | cytosol | 2.1.2.10 | KFI91878.1 | -
rxn06493_c0: dihydrolipoylprotein:NAD+ oxidoreductase | NAD + Dihydrolipolprotein <-> NADH + Lipoylprotein + H+ | cytosol | 1.8.1.4 | KFI95287.1 | -
rxn00742_c0: L-cystathionine cysteine-lyase (deaminating; 2-oxobutanoate-forming) | H2O + Cystathionine -> NH3 + L-Cysteine + 2-Oxobutyrate | cytosol | 4.4.1.1 | KFI95464.1 or KFI91445.1 | -
rxn10770_c0: choline dehydrogenase | NAD + Choline <-> Betaine aldehyde + NADH + H+ | cytosol | 1.1.1.1 | KFI94415.1 or KFI95839.1 | -